Nucleotide Metabolism in an organism or community that the file does not name
Subsystem of SRR9275361.asm1 (Gibbons-Lab/2021_microbiome_course_data), a genome-scale metabolic model of an organism or community that the file does not name. It holds 14 reactions and 15 genes.
The model file names no subsystems; reactions are grouped by the subsystem or pathway that their identifiers have in BiGG, VMH, KEGG or MetaCyc, so a group may be only a fragment of its pathway.

1. Adenylate kinase (Inorganic triphosphate), EC 2.7.4.3
   AMP + Inorganic triphosphate <=> ADP + Diphosphate  (cytosol)
   Genes: k141_0_34

2. Adenylate kinase (Inorganic triphosphate)
   AMP + Inorganic triphosphate <=> ADP + Diphosphate  (cytosol)
   Genes: k141_0_34

3. ADPribose diphosphatase
   ADPribose + H2O => AMP + Alpha-D-Ribose 5-phosphate + 2 H+  (cytosol)
   Genes: k141_35_56

4. NCAIR synthetase and NCAIR mutase
   5-amino-1-(5-phospho-D-ribosyl)imidazole + ATP + Bicarbonate => 5-amino-1-(5-phospho-D-ribosyl)imidazole-4-carboxylate + ADP + H+ + Phosphate  (cytosol)
   Genes: k141_5_46 and k141_5_47

5. Aspartate carbamoyltransferase
   L-Aspartate + Carbamoyl phosphate => N-Carbamoyl-L-aspartate + H+ + Phosphate  (cytosol)
   Genes: k141_8_10

6. ATP pyridoxal 5'-phosphotransferase
   ATP + Pyridoxamine => ADP + Pyridoxamine 5'-phosphate + H+  (cytosol)
   Genes: k141_19_70

7. CTP synthase  NH3, EC 6.3.4.2
   ATP + Ammonium + UTP => ADP + CTP + 2 H+ + Phosphate  (cytosol)
   Genes: k141_60_45

8. Cytidylate kinase (dCMP,dGTP)
   Cytidine + DGTP <=> CMP + DGDP + H+  (cytosol)

9. Dihydoorotic acid dehydrogenase NAD
   (S)-Dihydroorotate + NAD+ => H+ + NADH + Orotate  (cytosol)
   Genes: k141_8_14 and k141_8_15

10. Deoxyribokinase
   ATP + Deoxyribose => 2-Deoxy-D-ribose 5-phosphate + ADP + H+  (cytosol)
   Genes: k141_57_7

11. Glutamyl-tRNA synthetase
   ATP + L-Glutamate + TRNA (Glu) => AMP + L-Glutamyl-tRNA(Glu) + Diphosphate  (cytosol)
   Genes: k141_47_2

12. 5-Methylcytosine aminohydrolase, EC 3.5.4.1
   5-Methylcytosine + H2O + H+ => Ammonium + Thymine  (cytosol)
   Genes: k141_10_6 or k141_43_9

13. NAD kinase dTTP
   DTTP + NAD+ <=> DTDP + NADP+ + H+  (cytosol)
   Genes: k141_74_45

14. ITP cytidine 5'-phosphotransferase
   Cytidine + ITP => CMP + IDP + H+  (cytosol)
   Genes: k141_67_65

Genes: k141_0_34, k141_35_56, k141_5_46, k141_5_47, k141_8_10, k141_19_70, k141_60_45, k141_8_14, k141_8_15, k141_57_7, k141_47_2, k141_10_6, k141_43_9, k141_74_45, k141_67_65